BiGGr 2810408_4: Cofactor and Prosthetic Group Biosynthesis
Organism: Escherichia coli O176:H45 (genome 2810408.4)
145 reactions and 132 genes.
The model file names no subsystems; reactions are grouped by the subsystem or pathway that their identifiers have in BiGG, VMH, KEGG or MetaCyc, so a group may be only a fragment of its pathway.

- D-ribulose 5-phosphate(2-) → (2S)-2-hydroxy-3-oxobutyl phosphate(2-) + formate + hydron in the cytosol. 3,4-Dihydroxy-2-butanone-4-phosphate synthase (EC 4.1.99.12), encoded by GBDBDDFG_00656.
- 5-amino-6-(5-phospho-D-ribosylamino)uracil(2-) + hydron + NADPH(4-) → 5-amino-6-(5-phosphoribitylamino)uracil(2-) + NADP(3-) in the cytosol. 5-amino-6-(5-phosphoribosylamino)uracil reductase (EC 1.1.1.193), encoded by GBDBDDFG_03369.
- 5-amino-6-(5-phosphoribitylamino)uracil(2-) + water → 5-amino-6-(D-ribitylamino)uracil + hydrogenphosphate in the cytosol. pyrimidine phosphatase (EC 3.1.3.-, 3.1.3.104), encoded by GBDBDDFG_02920 or GBDBDDFG_04311.
- glutathione disulfide(2-) + hydron + NADPH(4-) ⇌ 2 glutathionate(1-) + NADP(3-) in the cytosol. glutathione oxidoreductase (EC 1.8.1.7), encoded by GBDBDDFG_00210.
- formaldehyde + glutathionate(1-) ⇌ S-(hydroxymethyl)glutathione(1-) in the cytosol. formaldehyde glutathione ligase (spontaneous) (EC 4.4.1.22), spontaneous (no gene).
- S-(hydroxymethyl)glutathione(1-) + NAD(1-) ⇌ S-formylglutathionate(1-) + hydron + NADH(2-) in the cytosol. formaldehyde dehydrogenase (EC 1.1.1, 1.1.1.284), encoded by GBDBDDFG_03421.
- S-formylglutathionate(1-) + water → formate + glutathionate(1-) + hydron in the cytosol. S-Formylglutathione hydralase (EC 3.1.2.12), encoded by GBDBDDFG_01578 or GBDBDDFG_03422.
- coproporphyrinogen III(4-) + 2 hydron + dioxygen → 2 carbon dioxide + 2 water + protoporphyrinogen(2-) in the cytosol. coproporphyrinogen oxidase (O2 required) (EC 1.3.3.3), encoded by GBDBDDFG_01271.
- 1.5 dioxygen + protoporphyrinogen(2-) → 3 water + protoporphyrinate in the cytosol. protoporphyrinogen oxidase (aerobic) (EC 1.3.3.4), encoded by GBDBDDFG_04276.
- iron(2+) + protoporphyrinate → 2 hydron + ferroheme b(2-) in the cytosol. Ferrochelatase (EC 4.99.1.1), encoded by GBDBDDFG_03307 or GBDBDDFG_01276 or GBDBDDFG_02695.
- 4 hydron + uroporphyrinogen III(8-) → 4 carbon dioxide + coproporphyrinogen III(4-) in the cytosol. uroporphyrinogen decarboxylase (uroporphyrinogen III) (EC 4.1.1.37), encoded by GBDBDDFG_04136.
- 2 (S)-S-adenosyl-L-methionine + coproporphyrinogen III(4-) → 2 carbon dioxide + 2 5'-deoxyadenosine + 2 L-methionine + protoporphyrinogen(2-) in the cytosol. Oxygen Independent coproporphyrinogen-III oxidase (EC 1.3.98.3, 1.3.99.22), encoded by GBDBDDFG_04259.
- 5'-deoxyadenosine + water → 5-deoxy-D-ribose + adenine in the cytosol. 5'-deoxyadenosine nuclosidase, encoded by GBDBDDFG_03608.
- 3 fumarate(2-) + protoporphyrinogen(2-) → protoporphyrinate + 3 succinate(2-) in the cytosol. protoporphyrinogen oxidase (anaerobic) (EC 1.3.3.4), encoded by GBDBDDFG_04276.
- 4-amino-2-methyl-5-diphosphonatooxymethylpyrimidine(3-) + 4-methyl-5-(2-phosphonatooxyethyl)thiazole(2-) + hydron → diphosphate(3-) + thiamine(1+) monophosphate(2-) in the cytosol. thiamine-phosphate diphosphorylase (EC 2.5.1.3), encoded by GBDBDDFG_04140.
- ATP(4-) + hydron + L-serine ⇌ diphosphate(3-) + L-seryl-AMP in the cytosol. (L-seryl)adenylate synthase, encoded by GBDBDDFG_03216.
- 3 2,3-dihydroxybenzoyl 5'-adenylate(1-) + 3 L-seryl-AMP → 6 adenosine 5'-monophosphate(2-) + enterobactin + 9 hydron in the cytosol. enterochelin synthase, encoded by GBDBDDFG_03220.
- N-[(R)-4-phosphonatopantothenoyl]-L-cysteinate(3-) + hydron → carbon dioxide + D-pantetheine 4'-phosphate(2-) in the cytosol. phosphopantothenoylcysteine decarboxylase (EC 4.1.1.36), encoded by GBDBDDFG_00065.
- ATP(4-) + hydron + D-pantetheine 4'-phosphate(2-) → 3'-dephospho-CoA(2-) + diphosphate(3-) in the cytosol. pantetheine-phosphate adenylyltransferase (EC 2.7.7.3), encoded by GBDBDDFG_00070.
- ATP(4-) + 3'-dephospho-CoA(2-) → ADP(3-) + coenzyme A(4-) + hydron in the cytosol. dephospho-CoA kinase (EC 2.7.1.24), encoded by GBDBDDFG_03663.
- ADP(3-) + hydron + thiamine(1+) diphosphate(3-) → adenosine thiamine triphosphate(2-) + hydrogenphosphate in the cytosol. ThDP adenylyl transferase (EC 2.7.7), no gene assigned.
- ATP(4-) + coenzyme A(4-) + 2-succinatobenzoate → adenosine 5'-monophosphate(2-) + diphosphate(3-) + 4-(2-carboxyphenyl)-4-oxobutanoyl-CoA(5-) in the cytosol. o-succinylbenzoate-CoA ligase (EC 6.2.1.26), encoded by GBDBDDFG_01459.
- hydron + 4-(2-carboxyphenyl)-4-oxobutanoyl-CoA(5-) → 1,4-dihydroxy-2-naphthoyl-CoA(4-) + water in the cytosol. 1,4-dihydroxy-2-napthoyl-CoA synthase, encoded by GBDBDDFG_01457.
- 1,4-dihydroxy-2-naphthoyl-CoA(4-) + water → coenzyme A(4-) + 1,4-dihydroxy-2-naphthoate + hydron in the cytosol. 1,4-dihydroxy-2-napthoyl-CoA thioesterase, encoded by GBDBDDFG_02080.
- 1,4-dihydroxy-2-naphthoate + hydron + all-trans-octaprenyl diphosphate(3-) → 2-demethylmenaquinol-8 + carbon dioxide + diphosphate(3-) in the cytosol. 1,4-dihydroxy-2-naphthoate octaprenyltransferase (EC 2.5.1.74), encoded by GBDBDDFG_04202.
- 2-demethylmenaquinol-8 + (S)-S-adenosyl-L-methionine → S-adenosyl-L-homocysteine zwitterion + hydron + menaquinol-8 in the cytosol. S-adenosylmethione:2-demthylmenaquinole methyltransferase (menaquinone 8) (EC 2.1.1.163), encoded by GBDBDDFG_04291.
- ATP(4-) + hydron + NMN(-) → NAD(1-) + diphosphate(3-) in the cytosol. nicotinamide-nucleotide adenylyltransferase (EC 2.7.7.1, 2.7.7.18), encoded by GBDBDDFG_03776 or GBDBDDFG_03162.
- ATP(4-) + NAD(1-) → ADP(3-) + hydron + NADP(3-) in the cytosol. NAD kinase (EC 2.7.1.23), encoded by GBDBDDFG_01095.
- 2,3-dihydroxy-2,3-dihydrobenzoate + NAD(1-) ⇌ 2,3-dihydroxybenzoate + hydron + NADH(2-) in the cytosol. 2,3-dihydro-2,3-dihydroxybenzoate dehydrogenase (EC 1.3.1.28), encoded by GBDBDDFG_03206.
- 2,3-dihydroxybenzoate + ATP(4-) + hydron → 2,3-dihydroxybenzoyl 5'-adenylate(1-) + diphosphate(3-) in the cytosol. 2,3-dihydroxybenzoate adenylate synthase (EC 2.7.7.58), encoded by GBDBDDFG_03208.
- glyceraldehyde 3-phosphate(2-) + hydron + pyruvate → carbon dioxide + 1-deoxy-D-xylulose 5-phosphate(2-) in the cytosol. 1-deoxy-D-xylulose 5-phosphate synthase (EC 2.2.1.7), encoded by GBDBDDFG_03363.
- 1-deoxy-D-xylulose 5-phosphate(2-) + hydron + NADPH(4-) → 2-C-methyl-D-erythritol 4-phosphate(2-) + NADP(3-) in the cytosol. 1-deoxy-D-xylulose reductoisomerase (EC 1.1.1.267), encoded by GBDBDDFG_03595.
- 2-C-methyl-D-erythritol 4-phosphate(2-) + CTP(4-) + hydron → 4-CDP-2-C-methyl-D-erythritol(2-) + diphosphate(3-) in the cytosol. 2-C-methyl-D-erythritol 4-phosphate cytidylyltransferase (EC 2.7.7.60), encoded by GBDBDDFG_00990.
- 4-CDP-2-C-methyl-D-erythritol(2-) + ATP(4-) → 4-CDP-2-C-methyl-D-erythritol 2-phosphate(4-) + ADP(3-) + hydron in the cytosol. 4-(cytidine 5'-diphospho)-2-C-methyl-D-erythritol kinase (EC 2.7.1.148), encoded by GBDBDDFG_02538.
- 4-CDP-2-C-methyl-D-erythritol 2-phosphate(4-) → 2-C-methyl-D-erythritol 2,4-cyclic diphosphate(2-) + cytidine 5'-monophosphate(2-) in the cytosol. 2-C-methyl-D-erythritol 2,4-cyclodiphosphate synthase (EC 4.6.1.12), encoded by GBDBDDFG_00991.
- 2 hydron + 5-O-phosphonato-alpha-D-ribofuranosyl diphosphate(5-) + quinolinate(2-) → carbon dioxide + nicotinate D-ribonucleotide(2-) + diphosphate(3-) in the cytosol. nicotinate-nucleotide diphosphorylase (carboxylating) (EC 2.4.2.19), encoded by GBDBDDFG_03658.
- 5,6-dimethylbenzimidazole + nicotinate D-ribonucleotide(2-) → alpha-ribazole 5'-phosphate(2-) + hydron + nicotinate in the cytosol. Nicotinate-nucleotide dimethylbenzimidazole phosphoribosyltransferase (EC 2.4.2.21), encoded by GBDBDDFG_01728.
- alpha-ribazole 5'-phosphate(2-) + water → hydrogenphosphate + alpha-ribazole in the cytosol. alpha-ribazole 5-phosphate phosphatase (EC 3.1.3.73), encoded by GBDBDDFG_03163.
- adenosylcobinamide guanosyl diphosphate(1-) + alpha-ribazole → cobamamide + guanosine 5'-monophosphate(2-) + hydron in the cytosol. Adenosylcobalamin 5'-phosphate synthase (EC 2.7.8.26), encoded by GBDBDDFG_01727.
- ATP(4-) + cob(I)alamin(1-) + hydron ⇌ cobamamide + triphosphate(4-) in the cytosol. cob(I)alamin adenosyltransferase (EC 2.5.1.17), encoded by GBDBDDFG_02475.
- ATP(4-) + cobinamide + hydron ⇌ adenosylcobinamide + triphosphate(4-) in the cytosol. Cobinamide adenyltransferase (EC 2.5.1.17), encoded by GBDBDDFG_02475.
- adenosylcobinamide + ATP(4-) → adenosylcobinamide phosphate(1-) + ADP(3-) + hydron in the cytosol. Adenosyl cobinamide kinase (EC 2.7.1.156), encoded by GBDBDDFG_01726.
- adenosylcobinamide phosphate(1-) + GTP(4-) + hydron → adenosylcobinamide guanosyl diphosphate(1-) + diphosphate(3-) in the cytosol. Adenosyl cobinamide phosphate guanyltransferase (EC 2.7.7.62), encoded by GBDBDDFG_01726.
- 4-hydroxy-3-octaprenylbenzoate + hydron → 2-octaprenylphenol + carbon dioxide in the cytosol. Octaprenyl-hydroxybenzoate decarboxylase (EC 4.1.1.98), encoded by GBDBDDFG_01407.
- 2-octaprenylphenol + 2 ATP(4-) + 3 water + NAD(1-) → 3-(all-trans-octaprenyl)benzene-1,2-diol + 2 ADP(3-) + 3 hydron + NADH(2-) + 2 hydrogenphosphate in the cytosol. 2-Octaprenylphenol hydroxylase (anaerobic), no gene assigned.
- 3-(all-trans-octaprenyl)benzene-1,2-diol + (S)-S-adenosyl-L-methionine → 2-methoxy-6-(all-trans-octaprenyl)phenol + S-adenosyl-L-homocysteine zwitterion + hydron in the cytosol. 2-octaprenyl-6-hydroxyphenol methylase (EC 2.1.1.222), encoded by GBDBDDFG_01489.
- 2-methoxy-6-(all-trans-octaprenyl)phenol + hydron + NADPH(4-) + dioxygen → 6-methoxy-2-octaprenylhydroquinone + water + NADP(3-) in the cytosol. 2-octaprenyl-6-methoxyphenol hydroxylase (NADPH), encoded by GBDBDDFG_00839.
- 6-methoxy-2-octaprenylhydroquinone + (S)-S-adenosyl-L-methionine → 5-methoxy-2-methyl-3-octaprenylhydroquinone + S-adenosyl-L-homocysteine zwitterion + hydron in the cytosol. 2-Octaprenyl-6-methoxy-benzoquinol methylase (EC 2.1.1.201), encoded by GBDBDDFG_04291.
- 5-methoxy-2-methyl-3-octaprenylhydroquinone + 2 ATP(4-) + 3 water + NAD(1-) → 3-demethylubiquinol-8 + 2 ADP(3-) + 3 hydron + NADH(2-) + 2 hydrogenphosphate in the cytosol. 2-Octaprenyl-3-methyl-6-methoxy-1,4-benzoquinol hydroxylase (anaerobic), no gene assigned.
- 3-demethylubiquinol-8 + (S)-S-adenosyl-L-methionine → S-adenosyl-L-homocysteine zwitterion + hydron + ubiquinol-8 in the cytosol. 3-Dimethylubiquinonol 3-methyltransferase (EC 2.1.1.64), encoded by GBDBDDFG_01489.
- (2E)-4-hydroxy-3-methylbut-2-enyl diphosphate(3-) + hydron + NADH(2-) → prenyl diphosphate(3-) + water + NAD(1-) in the cytosol. 1-hydroxy-2-methyl-2-(E)-butenyl 4-diphosphate reductase (dmpp) (EC 1.17.1.2), encoded by GBDBDDFG_03734.
- prenyl diphosphate(3-) + isopentenyl diphosphate(3-) → geranyl diphosphate(3-) + diphosphate(3-) in the cytosol. dimethylallyltranstransferase (EC 2.5.1.1), encoded by GBDBDDFG_03362.
- geranyl diphosphate(3-) + isopentenyl diphosphate(3-) → 2-trans,6-trans-farnesyl diphosphate(3-) + diphosphate(3-) in the cytosol. geranyltranstransferase (EC 2.5.1.10), encoded by GBDBDDFG_03362.
- 2-trans,6-trans-farnesyl diphosphate(3-) + 8 isopentenyl diphosphate(3-) → 8 diphosphate(3-) + ditrans,polycis-undecaprenyl diphosphate(3-) in the cytosol. Undecaprenyl diphosphate synthase (EC 2.5.1, 2.5.1.31, 2.5.1.), encoded by GBDBDDFG_03594.
- 2-trans,6-trans-farnesyl diphosphate(3-) + 5 isopentenyl diphosphate(3-) → all-trans-octaprenyl diphosphate(3-) + 5 diphosphate(3-) in the cytosol. Octaprenyl pyrophosphate synthase (EC 2.5.1.90), encoded by GBDBDDFG_00523.
- 4-hydroxybenzoate + all-trans-octaprenyl diphosphate(3-) → 4-hydroxy-3-octaprenylbenzoate + diphosphate(3-) in the cytosol. Hydroxybenzoate octaprenyltransferase (EC 2.5.1.39), encoded by GBDBDDFG_04091.
- isopentenyl diphosphate(3-) ⇌ prenyl diphosphate(3-) in the cytosol. isopentenyl-diphosphate D-isomerase (EC 5.3.3.2), encoded by GBDBDDFG_00857.
- water + NAD(1-) → ADP-D-ribose(2-) + hydron + nicotinamide in the cytosol. NAD nucleosidase (EC 3.2.2.5, 3.2.2.6, 3.5.1.-), no gene assigned.
- (2E)-4-hydroxy-3-methylbut-2-enyl diphosphate(3-) + hydron + NADH(2-) → water + isopentenyl diphosphate(3-) + NAD(1-) in the cytosol. 1-hydroxy-2-methyl-2-(E)-butenyl 4-diphosphate reductase (ipdp) (EC 1.17.1.2), encoded by GBDBDDFG_03734.
- 1-deoxy-D-xylulose 5-phosphate(2-) + NAD(1-) + 4-(phosphonatooxy)-L-threonine(2-) → carbon dioxide + 2 water + hydron + NADH(2-) + pyridoxine 5'-phosphate(2-) + hydrogenphosphate in the cytosol. Pyridoxine 5'-phosphate synthase, encoded by GBDBDDFG_01143 and GBDBDDFG_03711.
- 2,5-diamino-6-(1-D-ribosylamino)pyrimidin-4(3H)-one 5'-phosphate(2-) + water + hydron → 5-amino-6-(5-phospho-D-ribosylamino)uracil(2-) + ammonium in the cytosol. diaminohydroxyphosphoribosylaminopryrimidine deaminase (25drapp) (EC 3.5.4.26), encoded by GBDBDDFG_03369.
- L-aspartate(1-) + hydron → beta-alanine + carbon dioxide in the cytosol. aspartate 1-decarboxylase (EC 4.1.1.11, 4.1.1.15), encoded by GBDBDDFG_03636.
- beta-alanine + ATP(4-) + (R)-pantoate → adenosine 5'-monophosphate(2-) + hydron + (R)-pantothenate + diphosphate(3-) in the cytosol. pantothenate synthase (EC 6.3.2.1), encoded by GBDBDDFG_03634.
- biotinate sulfoxide(1-) + hydron + NADPH(4-) → biotinate + water + NADP(3-) in the cytosol. Biotin sulfoxide reductase (EC 1.-.-.-), encoded by GBDBDDFG_00156.
- water + NADP(3-) → NAD(1-) + hydrogenphosphate in the cytosol. NADP phosphatase (EC 3.1.3.-, 3.1.3.1, 3.1.3.2), no gene assigned.
- D-erythrose 4-phosphate(2-) + water + NAD(1-) ⇌ 4-O-phosphonato-D-erythronate(3-) + 2 hydron + NADH(2-) in the cytosol. Erythrose 4-phosphate dehydrogenase (EC 1.2.1.72), encoded by GBDBDDFG_00820 or GBDBDDFG_01992 or GBDBDDFG_02350.
- 4-O-phosphonato-D-erythronate(3-) + NAD(1-) ⇌ hydron + NADH(2-) + (R)-3-hydroxy-2-oxo-4-(phosphonatoooxy)butanoate in the cytosol. Erythronate 4-phosphate (4per) dehydrogenase (EC 1.1.1.290), encoded by GBDBDDFG_01398.
- biotinate sulfoxide(1-) + hydron + NADH(2-) → biotinate + water + NAD(1-) in the cytosol. Biotin sulfoxide reductase, encoded by GBDBDDFG_00156.
- NAD(1-) + pyridoxine 5'-phosphate(2-) → hydron + NADH(2-) + pyridoxal 5'-phosphate(2-) in the cytosol. pyridoxine 5'-phosphate oxidase (anaerboic, no gene assigned.
- hydron + NADPH(4-) + riboflavin → NADP(3-) + 1,5-dihydroriboflavin in the cytosol. flavin reductase (EC 1.5.1.30, 1.5.1.41), encoded by GBDBDDFG_04282 or (GBDBDDFG_00971 and GBDBDDFG_00972).
- dihydrofolate(2-) + hydron + NADPH(4-) ⇌ NADP(3-) + (6S)-5,6,7,8-tetrahydrofolate(2-) in the cytosol. dihydrofolate reductase (EC 1.5.1.3), encoded by GBDBDDFG_02164 or GBDBDDFG_03715.
- 2-dehydropantoate + hydron + NADPH(4-) → NADP(3-) + (R)-pantoate in the cytosol. 2-dehydropantoate 2-reductase (EC 1.1.1.169), encoded by GBDBDDFG_03358 or GBDBDDFG_04349.
- hydron + NADH(2-) + riboflavin → NAD(1-) + 1,5-dihydroriboflavin in the cytosol. flavin reductase (NAD) (EC 1.5.1.36, 1.5.1.41), encoded by GBDBDDFG_04282.
- 3 hydron + 2 NADPH(4-) + 7-cyano-7-deazaguanine → 2 NADP(3-) + 7-ammoniomethyl-7-deazaguanine in the cytosol. 7-cyano-7-deazaguanine reductase (EC 1.7.1.13), encoded by GBDBDDFG_03952.
- 5,6,7,8-tetrahydropterin-6-carboxylate + hydron → 7-carboxylato-7-deazaguanine + ammonium in the cytosol. 7-deaza-7-carboxyguanine synthase (EC 4.3.99.3), no gene assigned.
- ATP(4-) + 7-carboxylato-7-deazaguanine + ammonium → ADP(3-) + water + hydron + hydrogenphosphate + 7-cyano-7-deazaguanine in the cytosol. 7-cyano-7-carbaguanine synthase (EC 6.3.4.20), encoded by GBDBDDFG_03339.
- 7,8-dihydromonapterin + hydron + NADPH(4-) → NADP(3-) + tetrahydromonapterin in the cytosol. Dihydromonapterin reductase, encoded by GBDBDDFG_02164.
- 2-oxoglutarate(2-) + hydron + isochorismate(2-) → (1R,2S,5S,6S)-2-(3-carboxylatopropanoyl)-5-[(1-carboxylatovinyl)oxy]-6-hydroxycyclohex-3-ene-1-carboxylate + carbon dioxide in the cytosol. 2-succinyl-5-enolpyruvyl-6-hydroxy-3-cyclohexene-1-carboxylate synthase (EC 2.2.1.9), encoded by GBDBDDFG_01455.
- (1R,2S,5S,6S)-2-(3-carboxylatopropanoyl)-5-[(1-carboxylatovinyl)oxy]-6-hydroxycyclohex-3-ene-1-carboxylate → (1R,6R)-2-(3-carboxylatopropanoyl)-6-hydroxycyclohexa-2,4-diene-1-carboxylate + pyruvate in the cytosol. 2-succinyl-6-hydroxy-2,4-cyclohexadiene 1-carboxylate synthase (EC 4.2.99.20), encoded by GBDBDDFG_01456.
- (1R,6R)-2-(3-carboxylatopropanoyl)-6-hydroxycyclohexa-2,4-diene-1-carboxylate → water + 2-succinatobenzoate in the cytosol. O-succinylbenzoate-CoA synthase (EC 4.2.1.113), encoded by GBDBDDFG_01458.
- 5-methoxy-2-methyl-3-octaprenylhydroquinone + hydron + NADPH(4-) + dioxygen → 3-demethylubiquinol-8 + water + NADP(3-) in the cytosol. 2-Octaprenyl-3-methyl-6-methoxy-1,4-benzoquinol hydroxylase (NADPHl), encoded by GBDBDDFG_03145.
- 2-octaprenylphenol + hydron + NADPH(4-) + dioxygen → 3-(all-trans-octaprenyl)benzene-1,2-diol + water + NADP(3-) in the cytosol. 2-Octaprenylphenol hydroxylase (NADPH), encoded by GBDBDDFG_00840.
- L-alanine + pyridoxal 5'-phosphate(2-) → pyridoxamine 5'-phosphate(1-) + pyruvate in the cytosol. alanine transaminase, encoded by GBDBDDFG_02844 or GBDBDDFG_01156.
- water + dioxygen + pyridoxamine 5'-phosphate(1-) → hydrogen peroxide + ammonium + pyridoxal 5'-phosphate(2-) in the cytosol. pyridoxamine 5'-phosphate oxidase (EC 1.4.3.5), encoded by GBDBDDFG_02129.
- D-alanine + pyridoxal 5'-phosphate(2-) → pyridoxamine 5'-phosphate(1-) + pyruvate in the cytosol. D-alanine transaminase, encoded by GBDBDDFG_01156 or GBDBDDFG_02844.
- water + pyridoxamine 5'-phosphate(1-) → hydrogenphosphate + pyridoxaminium(1+) in the cytosol. hypothetical enyme (EC 3.1.3.74), no gene assigned.
- water + pyridoxal 5'-phosphate(2-) → hydrogenphosphate + pyridoxal in the cytosol. Pyridoxal 5-phosphate phosphatase (EC 3.1.3.74), encoded by GBDBDDFG_03335 or GBDBDDFG_04298 or GBDBDDFG_03042 or GBDBDDFG_03136.
- L-glutamate(1-) + (R)-3-hydroxy-2-oxo-4-(phosphonatoooxy)butanoate ⇌ 2-oxoglutarate(2-) + 4-(phosphonatooxy)-L-threonine(2-) in the cytosol. O-Phospho-4-hydroxy-L-threonine:2-oxoglutarate aminotransferase (EC 2.6.1.52), encoded by GBDBDDFG_02806.
- ATP(4-) + (R)-pantothenate → (R)-4'-phosphonatopantothenate(3-) + ADP(3-) + hydron in the cytosol. pantothenate kinase (EC 2.7.1.33), encoded by GBDBDDFG_04159.
- water + pyridoxine 5'-phosphate(2-) → hydrogenphosphate + pyridoxine in the cytosol. Pyridoxine 5-phosphate phosphatase (EC 3.1.3.74), encoded by GBDBDDFG_03042.
- ATP(4-) + pyridoxine → ADP(3-) + hydron + pyridoxine 5'-phosphate(2-) in the cytosol. pyridoxine kinase (EC 2.7.1.35), encoded by GBDBDDFG_01289.
- dioxygen + pyridoxine 5'-phosphate(2-) → hydrogen peroxide + pyridoxal 5'-phosphate(2-) in the cytosol. pyridoxine 5'-phosphate oxidase (EC 1.4.3.5), encoded by GBDBDDFG_02129.
- water + nicotinamide → nicotinate + ammonium in the cytosol. nicotinamidase (EC 3.5.1.19), encoded by GBDBDDFG_02003.
- ATP(4-) + water + nicotinate + 5-O-phosphonato-alpha-D-ribofuranosyl diphosphate(5-) → ADP(3-) + nicotinate D-ribonucleotide(2-) + hydrogenphosphate + diphosphate(3-) in the cytosol. nicotinic acid mononucleotide pyrophosphorylase (EC 6.3.4.21), encoded by GBDBDDFG_02782.
- ATP(4-) + L-cysteine zwitterion + 1-deoxy-D-xylulose 5-phosphate(2-) + L-tyrosine → p-hydroxybenzyl alcohol + 4-methyl-5-(2-phosphonatooxyethyl)thiazole(2-) + L-alanine + adenosine 5'-monophosphate(2-) + carbon dioxide + water + hydron + diphosphate(3-) in the cytosol. thiazole phosphate synthesis, encoded by GBDBDDFG_00593.
- ATP(4-) + 3'-dephospho-CoA(2-) → 2'-(5-triphosphoribosyl)-3'-dephospho-CoA(6-) + adenine in the cytosol. triphosphoribosyl-dephospho-CoA synthase (EC 2.4.2.52), encoded by GBDBDDFG_03187.
- ATP(4-) + thiamine(1+) monophosphate(2-) → ADP(3-) + thiamine(1+) diphosphate(3-) in the cytosol. thiamine-phosphate kinase (EC 2.7.4.16), encoded by GBDBDDFG_03366.
- water + thiamine(1+) diphosphate(3-) → hydron + hydrogenphosphate + thiamine(1+) monophosphate(2-) in the cytosol. thiamin pyrophosphatase (EC 3.6.1, 3.6.1.-, 3.6.1.15), encoded by GBDBDDFG_02584.
- 2 6,7-dimethyl-8-(1-D-ribityl)lumazine → 5-amino-6-(D-ribitylamino)uracil + riboflavin in the cytosol. riboflavin synthase (EC 2.5.1.9), encoded by GBDBDDFG_02104.
- 4-amino-5-hydroxymethyl-2-methylpyrimidine + ATP(4-) → 4-amino-2-methyl-5-phosphonatooxymethylpyrimidine(2-) + ADP(3-) + hydron in the cytosol. hydroxymethylpyrimidine kinase (ATP) (EC 2.7.1.49), encoded by GBDBDDFG_01628 or GBDBDDFG_01289.
- 4-amino-2-methyl-5-phosphonatooxymethylpyrimidine(2-) + ATP(4-) → 4-amino-2-methyl-5-diphosphonatooxymethylpyrimidine(3-) + ADP(3-) in the cytosol. phosphomethylpyrimidine kinase (EC 2.7.4.7), encoded by GBDBDDFG_01628.
- 4-amino-2-methyl-5-diphosphonatooxymethylpyrimidine(3-) + water → 4-amino-2-methyl-5-phosphonatooxymethylpyrimidine(2-) + hydron + hydrogenphosphate in the cytosol. 2-Methyl-4-amino-5-hydroxymethylpyrimidine diphosphatase, encoded by GBDBDDFG_03335 or GBDBDDFG_02584.
- chorismate(2-) ⇌ isochorismate(2-) in the cytosol. isochorismate synthase (EC 5.4.4.2), encoded by GBDBDDFG_01454.
- water + isochorismate(2-) → 2,3-dihydroxy-2,3-dihydrobenzoate + pyruvate in the cytosol. isochorismatase (EC 3.3.2.1), encoded by GBDBDDFG_03207.
- (S)-4-amino-5-oxopentanoic acid ⇌ 5-aminolevulinic acid in the cytosol. glutamate-1-semialdehyde aminotransferase (EC 5.4.3.8), encoded by GBDBDDFG_03613.
- 2 5-aminolevulinic acid → 2 water + hydron + porphobilinogen(1-) in the cytosol. porphobilinogen synthase (EC 4.2.1.24), encoded by GBDBDDFG_03412.
- water + 4 porphobilinogen(1-) → preuroporphyrinogen(8-) + 4 ammonium in the cytosol. hydroxymethylbilane synthase (EC 2.5.1.61, 4.3.1.8), encoded by GBDBDDFG_04318.
- preuroporphyrinogen(8-) → water + uroporphyrinogen III(8-) in the cytosol. uroporphyrinogen-III synthase (EC 4.2.1.75), encoded by GBDBDDFG_04319.
- 2 (S)-S-adenosyl-L-methionine + uroporphyrinogen III(8-) → 2 S-adenosyl-L-homocysteine zwitterion + precorrin-2(7-) + hydron in the cytosol. uroporphyrinogen methyltransferase (EC 2.1.1.107), encoded by GBDBDDFG_00336.
- chorismate(2-) + L-glutamine → 4-amino-4-deoxychorismate(1-) + L-glutamate(1-) in the cytosol. 4-amino-4-deoxychorismate synthase (EC 2.6.1.85), encoded by GBDBDDFG_01957 and GBDBDDFG_00344.
- 4-amino-4-deoxychorismate(1-) → 4-aminobenzoate + hydron + pyruvate in the cytosol. 4-aminobenzoate synthase (EC 4.1.3.38), encoded by GBDBDDFG_02622 or GBDBDDFG_04092.
- 4-aminobenzoate + (2-amino-4-hydroxy-7,8-dihydropteridin-6-yl)methyl diphosphate(3-) → 7,8-dihydropteroate + diphosphate(3-) in the cytosol. dihydropteroate synthase (EC 2.5.1.15), encoded by GBDBDDFG_00533.
- ATP(4-) + 7,8-dihydropteroate + L-glutamate(1-) → ADP(3-) + dihydrofolate(2-) + hydron + hydrogenphosphate in the cytosol. dihydrofolate synthase (EC 6.3.2.12, 6.3.2.17), encoded by GBDBDDFG_01403.
- N-(4-aminobenzoyl)-L-glutamate + water ⇌ 4-aminobenzoate + L-glutamate(1-) in the cytosol. p-aminobenzoyl-glutamate hydrolase, encoded by GBDBDDFG_02403 and GBDBDDFG_02402.
- ATP(4-) + L-cysteine zwitterion + L-glutamate(1-) → ADP(3-) + L-gamma-glutamyl-L-cysteinate(1-) + hydron + hydrogenphosphate in the cytosol. gamma-glutamylcysteine synthetase (EC 6.3.2.2), encoded by GBDBDDFG_01051.
- ATP(4-) + L-gamma-glutamyl-L-cysteinate(1-) + glycine → ADP(3-) + glutathionate(1-) + hydron + hydrogenphosphate in the cytosol. glutathione synthetase (EC 6.3.2.3), encoded by GBDBDDFG_00803.
- water + NMN(-) → ammonium + nicotinate D-ribonucleotide(2-) in the cytosol. nicotinamide-nucleotide amidase (EC 3.5.1.42), encoded by GBDBDDFG_01038.
- ATP(4-) + deamido-NAD(2-) + ammonium → adenosine 5'-monophosphate(2-) + hydron + NAD(1-) + diphosphate(3-) in the cytosol. NAD synthase (nh3) (EC 6.3.1.5, 6.3.5.1), encoded by GBDBDDFG_02031.
- ATP(4-) + 1-deoxy-D-xylulose → ADP(3-) + 1-deoxy-D-xylulose 5-phosphate(2-) + hydron in the cytosol. 1-Deoxy-D-xylulose kinase (EC 2.7.1), encoded by GBDBDDFG_00141.
- 3-methyl-2-oxobutanoate + water + (6R)-5,10-methylenetetrahydrofolate(2-) → 2-dehydropantoate + (6S)-5,6,7,8-tetrahydrofolate(2-) in the cytosol. 3-methyl-2-oxobutanoate hydroxymethyltransferase (EC 2.1.2.11), encoded by GBDBDDFG_03633.
- ATP(4-) + thiamine(1+) → ADP(3-) + hydron + thiamine(1+) monophosphate(2-) in the cytosol. thiamine kinase (EC 2.7.1.89), encoded by GBDBDDFG_02612.
- chorismate(2-) → 4-hydroxybenzoate + pyruvate in the cytosol. Chorismate pyruvate lyase (EC 4.1.3.40), encoded by GBDBDDFG_04092 or GBDBDDFG_02622.
- L-aspartate(1-) + ubiquinone-8 → hydron + iminoaspartate + ubiquinol-8 in the cytosol. L-aspartate oxidase, encoded by GBDBDDFG_01133.
- glycerone phosphate(2-) + iminoaspartate → 2 water + hydrogenphosphate + quinolinate(2-) in the cytosol. quinolinate synthase (EC 2.5.1.72), encoded by GBDBDDFG_03058.
- L-aspartate(1-) + fumarate(2-) → hydron + iminoaspartate + succinate(2-) in the cytosol. L-aspartate oxidase (EC 1.5.99), encoded by GBDBDDFG_01133.
- L-aspartate(1-) + menaquinone-8 → hydron + iminoaspartate + menaquinol-8 in the cytosol. L-aspartate oxidase, encoded by GBDBDDFG_01133.
- L-aspartate(1-) + dioxygen → hydrogen peroxide + hydron + iminoaspartate in the cytosol. L-aspartate oxidase (EC 1.4.3.16), encoded by GBDBDDFG_01133.
- N-(2,3-dihydroxybenzoyl)-L-serinate + water → 2,3-dihydroxybenzoate + L-serine in the cytosol. 2,3-dihydroxybenzoylserine hydrolase, no gene assigned.
- water + NMN(-) → hydron + nicotinamide + D-ribofuranose 5-phosphate(2-) in the cytosol. NMN nucleosidase (EC 3.2.2.14), no gene assigned.
- (8S)-8-amino-7-oxononanoic acid zwitterion + (S)-S-adenosyl-L-methionine ⇌ S-adenosyl-4-methylthio-2-oxobutanoate + (7R,8S)-7,8-diammoniononanoate in the cytosol. adenosylmethionine-8-amino-7-oxononanoate transaminase (EC 2.6.1.62), encoded by GBDBDDFG_02990.
- ATP(4-) + carbon dioxide + (7R,8S)-7,8-diammoniononanoate → ADP(3-) + (4R,5S)-dethiobiotin(1-) + 3 hydron + hydrogenphosphate in the cytosol. dethiobiotin synthase (EC 6.3.3.3), encoded by GBDBDDFG_02986.
- glutathionate(1-) + water → L-cysteinylglycine zwitterion + L-glutamate(1-) in the periplasm. glutathione hydralase (periplasmic) (EC 3.4.19, 3.4.19.13), encoded by GBDBDDFG_00261.
- (S)-S-adenosyl-L-methionine + malonyl-CoA(5-) → S-adenosyl-L-homocysteine zwitterion + malonyl-CoA methyl ester(4-) in the cytosol. Malonyl-CoA methyltransferase, encoded by GBDBDDFG_02987.
- (S)-S-adenosyl-L-methionine + NADPH(4-) + L-tyrosine → p-cresol + 5'-deoxyadenosine + dehydroglycinate + hydron + L-methionine + NADP(3-) in the cytosol. tyrosine lyase (EC 4.1.99.19), encoded by GBDBDDFG_04143.
- (S)-S-adenosyl-L-methionine + prephenate(2-) → S-adenosyl-S-carboxymethyl-L-homocysteine dizwitterion + water + keto-phenylpyruvate in the cytosol. carboxy-S-adenosyl-L-methionine synthase, encoded by GBDBDDFG_01896.
- 4-hydroxy-L-threonine + ATP(4-) → ADP(3-) + hydron + 4-(phosphonatooxy)-L-threonine(2-) in the cytosol. 4-Hydroxy-L-threonine kinase (EC 2.7.1), encoded by GBDBDDFG_03762.
- GTP(4-) + 3 water → 2,5-diamino-6-(1-D-ribosylamino)pyrimidin-4(3H)-one 5'-phosphate(2-) + formate + 2 hydron + diphosphate(3-) in the cytosol. GTP cyclohydrolase II (25drapp) (EC 3.5.4.25), encoded by GBDBDDFG_02465.
- ATP(4-) + GTP(4-) → adenosine 5'-monophosphate(2-) + guanosine 3'-diphosphate 5'-triphosphate(7-) + hydron in the cytosol. GTP diphosphokinase (EC 2.7.6.5), encoded by GBDBDDFG_00952.
- guanosine 3'-diphosphate 5'-triphosphate(7-) + water → GTP(4-) + diphosphate(3-) in the cytosol. guanosine 3'-diphosphate 5'-triphosphate 3'-diphosphatase (EC 3.1.7.2), encoded by GBDBDDFG_00054.
- GTP(4-) + water → 7,8-dihydroneopterin 3'-triphosphate(4-) + formate + hydron in the cytosol. GTP cyclohydrolase I (EC 3.5.4.16), encoded by GBDBDDFG_01579.
- 7,8-dihydroneopterin 3'-triphosphate(4-) + water → 7,8-dihydroneopterin 3'-phosphate(2-) + hydron + diphosphate(3-) in the cytosol. Dihydroneopterin triphosphate pyrophosphatase (EC 3.6.1.67), encoded by GBDBDDFG_01901 or GBDBDDFG_03666.
- 7,8-dihydroneopterin 3'-triphosphate(4-) ⇌ 7,8-dihydromonapterin 3-triphosphate(4-) in the cytosol. dihydroneopterin triphosphate 2'-epimerase (EC 5.1.99.), encoded by GBDBDDFG_01415.
- 7,8-dihydroneopterin 3'-triphosphate(4-) + water → acetaldehyde + 5,6,7,8-tetrahydropterin-6-carboxylate + hydron + triphosphate(4-) in the cytosol. 6-carboxy-5,6,7,8-tetrahydropterin synthase (EC 4.1.2.50), encoded by GBDBDDFG_00970.
- water + guanosine 3',5'-bis(diphosphate)(6-) → GDP(3-) + diphosphate(3-) in the cytosol. guanosine-3',5'-bis(diphosphate) 3'-diphosphatase (EC 3.1.7.2), encoded by GBDBDDFG_00054.
- ATP(4-) + GDP(3-) → adenosine 5'-monophosphate(2-) + hydron + guanosine 3',5'-bis(diphosphate)(6-) in the cytosol. GDP diphosphokinase (EC 2.7.6.5), encoded by GBDBDDFG_00952 or GBDBDDFG_00054.